Extracellular exchange in Klebsiella pneumoniae strain KP12777
Subsystem of iYL1228 strain model KP12777, a genome-scale metabolic model of Klebsiella pneumoniae strain KP12777. It holds 289 reactions.

Boundary reactions, extracellular space, leaves the system: (S)-Propane-1,2-diol; 1,3-Propanediol; 1,4-alpha-D-glucan; 1,5-Diaminopentane; 2',3'-Cyclic AMP; 2',3'-Cyclic CMP; 2',3'-Cyclic GMP; 2',3'-Cyclic UMP; 2,3-diaminopropionate; Meso-2,6-Diaminoheptanedioate; 2-Dehydro-3-deoxy-D-gluconate; 3,4-Dihydroxyphenylacetaldehyde; 3 AMP C10H12N5O7P; 3 CMP C9H12N3O8P; Guanosine 3 phosphate C10H12N5O8P; 3-hydroxycinnamic acid; 3-(3-hydroxy-phenyl)propionate; 3 UMP C9H11N2O9P; 4-Aminobutanoate; 4-Hydroxyphenylacetaldehyde; 4-Hydroxyphenylacetate; 5-Dehydro-D-gluconate; L-alanine-D-glutamate-meso-2,6-diaminoheptanedioate; L-alanine-D-glutamate-meso-2,6-diaminoheptanedioate-D-alanine; D-Arabitol; Acetate; Acetaldehyde; N-Acetyl-D-galactosamine; N-Acetyl-D-galactosamine 1-phosphate; N-Acetyl-D-glucosamine; N-Acetyl-D-glucosamine 1-phosphate; N-Acetyl-D-mannosamine; N-Acetylmuramate; 4-Amino-4-deoxy-L-arabinose modified core oligosaccharide lipid A; O-Acetyl-L-serine; Adenine; Adenosine; Adenosylcobalamin; Silver; Agmatine; 2-Oxoglutarate; Beta-Alanine; D-Alanine; L-Alanine; D-Alanyl-D-alanine; D-Allose; AMP C10H12N5O7P; N-Acetyl-D-glucosamine(anhydrous)N-Acetylmuramic acid; L-Arabinose; L-Arginine; L-Ascorbate; L-Asparagine; Arsenite; L-Aspartate; R R 2 3 Butanediol C4H10O2; Butyrate (n-C4:0); Butanesulfonate; Benzoate; Cobinamide; Cob(I)alamin; Cadmium; Cellobiose; Cys Gly C5H10N2O3S; Choline C5H14NO; Citrate; CMP C9H12N3O8P; Core oligosaccharide lipid A; L-Carnitine; Cytosine; Cu+; Hydrogen cyanide; Cyanate; D-Cysteine; L-Cysteine; Cytidine; Deoxyadenosine; DAMP C10H12N5O6P; Decanoate (n-C10:0); DCMP C9H12N3O7P; Deoxycytidine; Dodecanoate (n-C12:0); DGMP C10H12N5O7P; Deoxyguanosine; Dihydroxyacetone; Diacetyl C4H6O2; DIMP C10H12N4O7P; Deoxyinosine; Dimethyl sulfide; Dimethyl sulfoxide; Dopamine; DTMP C10H13N2O8P; DUMP C9H11N2O8P; Deoxyuridine; Ethanolamine; Ethanesulfonate; Ethanol; D-Fructose 6-phosphate; Formaldehyde; Ferric 2,3-dihydroxybenzoylserine; Fe(III)hydroxamate; Ferrichrome; Fe-enterobactin; Generic ferrioxamine-Fe-III; Formate; D-Fructose; Fructoselysine; D-Fructuronate; L-Fucose; Fumarate; D-Glucose 1-phosphate; Sn-Glycero-3-phosphocholine; Sn-Glycero-3-phosphoethanolamine; Glycerophosphoglycerol; Sn-Glycero-3-phospho-1-inositol; Glycerophosphoserine; D-Glucose 6-phosphate; D-Galactose; Beta D-Galactose; Alpha-D-Galactose 1-phosphate; D-Galactarate; D-Galactonate; L-Galactonate; Galactitol; D-Galacturonate; D-Glucosamine; D-Glucosamine 6-phosphate; GDP C10H12N5O11P2; D-Gluconate; D-Glucarate; D-Glucuronate; D-Glucuronate 1-phosphate; L-Glutamine; L-Glutamate; Glycine; D-Glyceraldehyde; Glycine betaine; Glycerol; (R)-Glycerate; Glycerol 2-phosphate; Glycerol 3-phosphate; Glycolate C2H3O3; GMP C10H12N5O8P; Guanosine; Oxidized glutathione; Reduced glutathione; GTP C10H12N5O14P3; Guanine; Hydrogen; H2O; Hydrogen peroxide.

Boundary reactions, extracellular space, leaves the system: Hydrogen sulfide; Hepta-acylated core oligosaccharide lipid A (E. coli); Hepta-acylated KDO(2)-lipid (A); Hexadecanoate (n-C16:0); Hexadecenoate (n-C16:1); Mercury charged 2 Hg; L-Histidine; L-Homoserine; Hexanoate (n-C6:0); Hypoxanthine; L-Idonate; L-Isoleucine; IMP C10H11N4O8P; Indole; Myo-Inositol; Inosine; Isethionic acid; Potassium; KDO(2)-lipid IV(A); D-Lactate; L-Lactate; Lactose C12H22O11; L-Leucine; KDO(2)-lipid (A); Cold adapted KDO(2)-lipid (A); L-Lysine; L-Lyxose; D-Malate; L-Malate; Maltose C12H22O11; Maltohexaose; Maltopentaose; Maltotriose C18H32O16; Maltotetraose; D-Mannose; D-Mannose 6-phosphate; 2(alpha-D-Mannosyl)-D-glycerate; Melibiose C12H22O11; D-Methionine; L-Methionine; L-methionine-R-sulfoxide; L-Methionine Sulfoxide; S-Methyl-L-methionine; D-Mannitol; Methanesulfonate; Nitrous oxide; Nicotinate; Nickel; NMN C11H14N2O8P; Nitric oxide; Nitrite; Nitrate; Superoxide anion; Octadecanoate (n-C18:0); Octadecenoate (n-C18:1); Octanoate (n-C8:0); Ornithine; Orotate C5H3N2O4; Phenylacetaldehyde; Phenethylamine; L-Phenylalanine; Protoheme C34H30FeN4O4; (R)-Pantothenate; Propionate (n-C3:0); Propanal; Phenylpropanoate; Phosphonate; L-Proline; L-Prolinylglycine; Psicoselysine; O-Phospho-L-serine; Putrescine; Pyruvate; Alpha-D-Ribose 5-phosphate; Ribitol; D-Ribose; L-Rhamnose; D-Sorbitol; D-Serine; L-Serine; Shikimate; Sulfur dioxide; Sulfite; Spermidine; Succinate; Sucrose C12H22O11; Sulfoacetate; L-tartrate; Taurine C2H7NO3S; Thiocyanate; Thiamin; L-Threonine; L-Threonine O-3-phosphate; Thymine C5H6N2O2; Thymidine C10H14N2O5; Trimethylamine; Trimethylamine N-oxide; Trehalose; L-Tryptophan; Thiosulfate; Tetradecanoate (n-C14:0); Tetradecenoate (n-C14:1); Tyramine; L-Tyrosine; Phosphotyrosine; UDP-N-acetyl-D-glucosamine; UDP-N-acetyl-D-galactosamine; UDPglucose; UDPgalactose; UDP-D-glucuronate; UMP C9H11N2O9P; Uracil; Urea CH4N2O; Uridine; L-Valine; Xanthine; Xanthosine 5'-phosphate; Xanthosine; D-Xylose; L-Xylulose.

Boundary reactions, extracellular space, both ways: Calcium; Chloride; CO2; Co2+; Copper; Fe2+; Iron (Fe3+); D-Glucose; H+; Magnesium; Manganese; Molybdate; Sodium; Ammonium; O2; Phosphate; Sulfate; Tungstate; Zinc.